Synechocystis sp. PCC 6803_GCF_001318385.1.seed (wupeng1998/PEAR): Ubiquinone and other terpenoid-quinone biosynthesis
Organism: Synechocystis sp. PCC 6803
14 reactions and 13 genes.
The model file names no subsystems; reactions are grouped by the subsystem or pathway that their identifiers have in BiGG, VMH, KEGG or MetaCyc, so a group may be only a fragment of its pathway.

- 4-Hydroxybenzoate + Solanesyl diphosphate → PPi + H+ + Nonaprenyl-4-hydroxybenzoate in the cytosol. solanesyl-diphosphate:4-hydroxybenzoate nonaprenyltransferase (EC 2.5.1.39), encoded by WP_010874074.1.
- 2-Oxoglutarate + L-Tyrosine ⇌ L-Glutamate + p-hydroxyphenylpyruvate in the cytosol. L-Tyrosine:2-oxoglutarate aminotransferase (EC 2.6.1.1, 2.6.1.5, 2.6.1.57), encoded by WP_010873487.1 or WP_228670064.1 or WP_014407103.1.
- O2 + p-hydroxyphenylpyruvate → CO2 + Homogentisate in the cytosol. 4-Hydroxyphenylpyruvate:oxygen oxidoreductase (hydroxylating,decarboxylating) (EC 1.13.11.27), encoded by WP_010873791.1.
- 4-Hydroxybenzoate + Farnesylfarnesylgeraniol → PPi + H+ + 3-Octaprenyl-4-hydroxybenzoate in the cytosol. all-trans-octaprenyl-diphosphate:4-hydroxybenzoate 3-octaprenyltransferase (EC 2.5.1.-, 2.5.1.39), encoded by WP_010874074.1.
- H+ + 3-Octaprenyl-4-hydroxybenzoate → CO2 + 2-Octaprenylphenol in the cytosol. 3-octaprenyl-4-hydroxybenzoate carboxy-lyase (EC 4.1.1.-), encoded by WP_010871507.1.
- Chorismate ⇌ Isochorismate in the cytosol. Chorismate hydroxymutase (EC 5.4.4.2, 5.4.99.6), encoded by WP_010872754.1.
- 2-Oxoglutarate + H+ + Isochorismate → CO2 + 2-Succinyl-5-enolpyruvyl-6-hydroxy-3-cyclohexene-1-carboxylate in the cytosol. 2-succinyl-5-enolpyruvyl-6-hydroxy-3-cyclohexene-1-carboxylate synthase (EC 2.2.1.9), encoded by WP_010873593.1.
- 2-Succinyl-5-enolpyruvyl-6-hydroxy-3-cyclohexene-1-carboxylate → Pyruvate + SHCHC in the cytosol. 2-succinyl-6-hydroxy-2,4-cyclohexadiene-1-carboxylate synthase (EC 4.2.99.20), no gene assigned.
- SHCHC → H2O + Succinylbenzoate in the cytosol. (1R,6R)-6-hydroxy-2-succinylcyclohexa-2,4-diene-1-carboxylate hydrolyase (2-succinylbenzoate-forming) (EC 4.2.1.113), encoded by WP_010873475.1.
- ATP + CoA + Succinylbenzoate → PPi + AMP + H+ + Succinylbenzoyl-CoA in the cytosol. O-Succinylbenzoate:CoA ligase (AMP-forming) (EC 6.2.1.26), encoded by WP_231848038.1.
- H+ + Succinylbenzoyl-CoA → H2O + 1,4-Dihydroxy-2-naphthoyl-CoA in the cytosol. 4-(2-carboxyphenyl)-4-oxobutanoyl-CoA dehydratase (cyclizing) (EC 4.1.3.36), encoded by WP_010872165.1.
- NADPH + O2 + 2-Octaprenyl-6-methoxyphenol → H2O + NADP + H+ + 2-Octaprenyl-6-methoxy-1,4-benzoquinone in the cytosol. rxn03396 (EC 1.14.13.-), encoded by WP_010871480.1.
- S-Adenosyl-L-methionine + 2-Octaprenyl-6-methoxy-1,4-benzoquinone → S-Adenosyl-homocysteine + H+ + 2-Octaprenyl-3-methyl-6-methoxy-1,4-benzoquinone in the cytosol. rxn03397_c0 (EC 2.1.1.201), encoded by WP_010871463.1.
- NADPH + O2 + H+ + 2-Octaprenyl-3-methyl-6-methoxy-1,4-benzoquinone → 2-Octaprenyl-3-methyl-5-hydroxy-6-methoxy-1,4-benzoquinone + H2O + NADP in the cytosol. 2-Octaprenyl-3-methyl-6-methoxy-1,4-benzoquinone ,NADPH2:oxygen oxidoreductase (EC 1.14.13.-), no gene assigned.